A KEGG organism pathway
Organism: Hymenobacter sp. BT18 (Prokaryotes > Bacteria > Bacteroidota > Hymenobacter)
Genes are placed on KEGG's reference pathway by orthology. The organism may not use every step.

[Reactions]
2-Oxo-3-hydroxy-4-phosphobutanoate <=> O-Phospho-4-hydroxy-L-threonine. O-Phospho-4-hydroxy-L-threonine + 2-Oxoglutarate <=> 2-Oxo-3-hydroxy-4-phosphobutanoate + L-Glutamate (R05085, EC 2.6.1.52). Catalysed by phosphoserine aminotransferase: HER32_19360.
3-Amino-2-oxopropyl phosphate => Pyridoxine phosphate. 3-Amino-2-oxopropyl phosphate + 1-Deoxy-D-xylulose 5-phosphate <=> Pyridoxine phosphate + Orthophosphate + 2 H2O (R05838, EC 2.6.99.2). Catalysed by pyridoxine 5-phosphate synthase: HER32_12775.
Pyridoxine phosphate => Pyridoxal phosphate. Pyridoxine phosphate + Oxygen <=> Hydrogen peroxide + Pyridoxal phosphate (R00278, EC 1.4.3.5). Catalysed by pyridoxamine 5'-phosphate oxidase: pdxH (HER32_00780).
O-Phospho-4-hydroxy-L-threonine => 4-Hydroxy-L-threonine. O-Phospho-4-hydroxy-L-threonine + H2O <=> 4-Hydroxy-L-threonine + Orthophosphate (R05086, EC 4.2.3.1). Catalysed by threonine synthase: thrC (HER32_10915), HER32_14805.
Pyridoxine <=> Pyridoxal. Pyridoxine + NADP+ <=> Pyridoxal + NADPH + H+ (R01708, EC 1.1.1.65). Catalysed by pyridoxine 4-dehydrogenase: HER32_01160.
Pyridoxine <=> Pyridoxal. Pyridoxine + Oxygen <=> Pyridoxal + Hydrogen peroxide (R01711, EC 1.4.3.5). Catalysed by pyridoxamine 5'-phosphate oxidase: pdxH.
Pyridoxamine phosphate => Pyridoxal phosphate. Pyridoxamine phosphate + H2O + Oxygen <=> Pyridoxal phosphate + Ammonia + Hydrogen peroxide (R00277, EC 1.4.3.5). Catalysed by pyridoxamine 5'-phosphate oxidase: pdxH.
Pyridoxamine <=> Pyridoxal. Pyridoxamine + H2O + Oxygen <=> Pyridoxal + Ammonia + Hydrogen peroxide (R01710, EC 1.4.3.5). Catalysed by pyridoxamine 5'-phosphate oxidase: pdxH.

This pathway is Vitamin B6 metabolism - Hymenobacter sp. BT18.
KEGG pathway hrs00750
Class: Metabolism > Metabolism of cofactors and vitamins
